A KEGG organism pathway
Organism: Salmonella enterica subsp. enterica serovar Tennessee (Prokaryotes > Bacteria > Enterobacteria > Salmonella)
Derived from the reference map by orthology, which does not show that the pathway is active here.

## Reaction sequence 1
1. Pyruvate => (S)-2-Acetolactate. (S)-2-Acetolactate + CO2 <=> 2 Pyruvate (R00226, EC 2.2.1.6). Catalysed by acetolactate synthase I/II/III large subunit: SEET0819_02805, SEET0819_03350, SEET0819_07460; acetolactate synthase I/III small subunit: SEET0819_02800, ilvH (SEET0819_07465); acetolactate synthase II small subunit: ilvM (SEET0819_03355).
2. (S)-2-Acetolactate <=> 3-Hydroxy-3-methyl-2-oxobutanoic acid (R05071, EC 1.1.1.86). Catalysed by ketol-acid reductoisomerase: SEET0819_03390.
3. 3-Hydroxy-3-methyl-2-oxobutanoic acid <=> (R)-2,3-Dihydroxy-3-methylbutanoate. (R)-2,3-Dihydroxy-3-methylbutanoate + NADP+ <=> 3-Hydroxy-3-methyl-2-oxobutanoic acid + NADPH + H+ (R04440, EC 1.1.1.86). Catalysed by ketol-acid reductoisomerase: SEET0819_03390.
  Alternative to steps 2-3: (S)-2-Acetolactate => (R)-2,3-Dihydroxy-3-methylbutanoate. (R)-2,3-Dihydroxy-3-methylbutanoate + NADP+ <=> (S)-2-Acetolactate + NADPH + H+ (R04439, EC 1.1.1.86). Catalysed by ketol-acid reductoisomerase: SEET0819_03390.
4. (R)-2,3-Dihydroxy-3-methylbutanoate => 3-Methyl-2-oxobutanoic acid. (R)-2,3-Dihydroxy-3-methylbutanoate <=> 3-Methyl-2-oxobutanoic acid + H2O (R04441, EC 4.2.1.9). Catalysed by dihydroxy-acid dehydratase: SEET0819_01245, SEET0819_03365.
5. 3-Methyl-2-oxobutanoic acid => L-Valine. L-Valine + 2-Oxoglutarate <=> 3-Methyl-2-oxobutanoic acid + L-Glutamate (R01214, EC 2.6.1.42). Catalysed by branched-chain amino acid aminotransferase: SEET0819_03360.
6. New starting compound: 2-Oxobutanoate => (S)-2-Aceto-2-hydroxybutanoate. Pyruvate + 2-Oxobutanoate <=> (S)-2-Aceto-2-hydroxybutanoate + CO2 (R08648, EC 2.2.1.6). Catalysed by acetolactate synthase I/II/III large subunit: SEET0819_02805, SEET0819_03350, SEET0819_07460; acetolactate synthase I/III small subunit: SEET0819_02800, ilvH; acetolactate synthase II small subunit: ilvM.
7. (S)-2-Aceto-2-hydroxybutanoate <=> (R)-3-Hydroxy-3-methyl-2-oxopentanoate (R05069, EC 1.1.1.86). Catalysed by ketol-acid reductoisomerase: SEET0819_03390.
8. (R)-3-Hydroxy-3-methyl-2-oxopentanoate <=> (R)-2,3-Dihydroxy-3-methylpentanoate. (R)-2,3-Dihydroxy-3-methylpentanoate + NADP+ <=> (R)-3-Hydroxy-3-methyl-2-oxopentanoate + NADPH + H+ (R05068, EC 1.1.1.86). Catalysed by ketol-acid reductoisomerase: SEET0819_03390.
9. (R)-2,3-Dihydroxy-3-methylpentanoate => (S)-3-Methyl-2-oxopentanoic acid. (R)-2,3-Dihydroxy-3-methylpentanoate <=> (S)-3-Methyl-2-oxopentanoic acid + H2O (R05070, EC 4.2.1.9). Catalysed by dihydroxy-acid dehydratase: SEET0819_01245, SEET0819_03365.
10. (S)-3-Methyl-2-oxopentanoic acid => L-Isoleucine. L-Isoleucine + 2-Oxoglutarate <=> (S)-3-Methyl-2-oxopentanoic acid + L-Glutamate (R02199, EC 2.6.1.42). Catalysed by branched-chain amino acid aminotransferase: SEET0819_03360.

## Reaction sequence 2
1. 3-Methyl-2-oxobutanoic acid + Acetyl-CoA => alpha-Isopropylmalate. alpha-Isopropylmalate + CoA <=> Acetyl-CoA + 3-Methyl-2-oxobutanoic acid + H2O (R01213, EC 2.3.3.13). Catalysed by 2-isopropylmalate synthase: SEET0819_07450.
2. alpha-Isopropylmalate <=> (2R,3S)-3-Isopropylmalate. alpha-Isopropylmalate <=> 2-Isopropylmaleate + H2O (R03968, EC 4.2.1.33). Catalysed by 3-isopropylmalate/(R)-2-methylmalate dehydratase large subunit: SEET0819_07440; 3-isopropylmalate/(R)-2-methylmalate dehydratase small subunit: leuD (SEET0819_07435). Then: (2R,3S)-3-Isopropylmalate <=> 2-Isopropylmaleate + H2O (R04001, EC 4.2.1.33). Catalysed by 3-isopropylmalate/(R)-2-methylmalate dehydratase large subunit: SEET0819_07440; 3-isopropylmalate/(R)-2-methylmalate dehydratase small subunit: leuD.
3. (2R,3S)-3-Isopropylmalate => 4-Methyl-2-oxopentanoate. (2R,3S)-3-Isopropylmalate + NAD+ <=> (2S)-2-Isopropyl-3-oxosuccinate + NADH + H+ (R04426, EC 1.1.1.85). Catalysed by 3-isopropylmalate dehydrogenase: SEET0819_07445. Then: 4-Methyl-2-oxopentanoate + CO2 <=> (2S)-2-Isopropyl-3-oxosuccinate (R01652). Non-enzymatic.

## Reaction sequence 3 (genes listed for only part of it)
1. Pyruvate => (R)-2-Methylmalate. Reaction R07399. No gene is listed for this step.
2. (R)-2-Methylmalate => 2-Methylmaleate. (R)-2-Methylmalate <=> 2-Methylmaleate + H2O (R03896, EC 4.2.1.35). Catalysed by 3-isopropylmalate/(R)-2-methylmalate dehydratase large subunit: SEET0819_07440; 3-isopropylmalate/(R)-2-methylmalate dehydratase small subunit: leuD.
3. 2-Methylmaleate => D-erythro-3-Methylmalate. 2-Methylmaleate + H2O <=> D-erythro-3-Methylmalate (R03898, EC 4.2.1.35). Catalysed by 3-isopropylmalate/(R)-2-methylmalate dehydratase large subunit: SEET0819_07440; 3-isopropylmalate/(R)-2-methylmalate dehydratase small subunit: leuD.
4. D-erythro-3-Methylmalate => 2-Oxobutanoate. 2-Oxobutanoate + CO2 + NADH + H+ <=> D-erythro-3-Methylmalate + NAD+ (R00994, EC 1.1.1.85). Catalysed by 3-isopropylmalate dehydrogenase: SEET0819_07445.

## Further reactions
  L-Threonine => 2-Oxobutanoate. L-Threonine <=> 2-Oxobutanoate + Ammonia (R00996, EC 4.3.1.19). Catalysed by threonine dehydratase: SEET0819_03370, SEET0819_23230.
  3-Methyl-2-oxobutanoic acid <=> L-Valine. L-Valine + Pyruvate <=> 3-Methyl-2-oxobutanoic acid + L-Alanine (R01215, EC 2.6.1.66). Catalysed by valine--pyruvate aminotransferase: avtA (SEET0819_02085); alanine-synthesizing transaminase: SEET0819_18745.
  L-Leucine <=> 4-Methyl-2-oxopentanoate. L-Leucine + 2-Oxoglutarate <=> 4-Methyl-2-oxopentanoate + L-Glutamate (R01090, EC 2.6.1.42). Catalysed by branched-chain amino acid aminotransferase: SEET0819_03360.

This pathway is Valine, leucine and isoleucine biosynthesis - Salmonella enterica subsp. enterica serovar Tennessee.
KEGG pathway senc00290
Class: Metabolism > Amino acid metabolism

## Modules complete in this genome
  Valine/isoleucine biosynthesis, pyruvate => valine / 2-oxobutanoate => isoleucine (M00019)
  Isoleucine biosynthesis, threonine => 2-oxobutanoate => isoleucine (M00570)
  Leucine biosynthesis, 2-oxoisovalerate => 2-oxoisocaproate (M00432)
